phosphopantothenate biosynthesis III (archaebacteria) in an organism or community that the file does not name
Subsystem of C_beijerinckii_13821 (DriesClose/Validation-PaRMMoSaHN), a genome-scale metabolic model of an organism or community that the file does not name. It holds 3 reactions and 2 genes.

1. 2-dehydropantoate formaldehyde-lyase (3-methyl-2-oxobutanoate-forming) (rxn00905_c0), EC 2.1.2.11
   Formaldehyde + 3-Methyl-2-oxobutanoate → 2-Dehydropantoate  (cytosol)
   Genes: EGBHEG_04390

2. 5,10-Methylenetetrahydrofolate:3-methyl-2-oxobutanoate hydroxymethyltransferase (rxn00912_c0), EC 2.1.2.11
   H2O + 5-10-Methylenetetrahydrofolate + 3-Methyl-2-oxobutanoate ⇌ Tetrahydrofolate + 2-Dehydropantoate  (cytosol)
   Genes: EGBHEG_04390

3. (R)-4-phosphopantoate:beta-alanine ligase (AMP-forming) (rxn16218_c0), EC 6.3.2.36
   ATP + beta-Alanine + (2R)-2-hydroxy-3,3-dimethyl-4-(phosphonatooxy)butanoate → PPi + 2 H+ + AMP + 4-phosphopantothenate  (cytosol)
   Genes: EGBHEG_04385